A KEGG organism pathway
Organism: Listeria monocytogenes SLCC7179 (serotype 3a) (Prokaryotes > Bacteria > Bacilli > Listeria)
Genes are placed on KEGG's reference pathway by orthology. The organism may not use every step.

## Reactions
- L-Tyrosine <=> 3-(4-Hydroxyphenyl)pyruvate. L-Tyrosine + 2-Oxoglutarate <=> 3-(4-Hydroxyphenyl)pyruvate + L-Glutamate (R00734, EC 2.6.1.1, 2.6.1.9). Catalysed by aspartate aminotransferase: aspB-1 (LMOSLCC7179_1869); histidinol-phosphate aminotransferase: hisC (LMOSLCC7179_1897).
- Prephenate => 3-(4-Hydroxyphenyl)pyruvate. Prephenate + NAD+ <=> 3-(4-Hydroxyphenyl)pyruvate + CO2 + NADH + H+ (R01728, EC 1.3.1.12). Catalysed by prephenate dehydrogenase: tyrA (LMOSLCC7179_1896).

This pathway is Novobiocin biosynthesis - Listeria monocytogenes SLCC7179 (serotype 3a).
KEGG pathway lmos00401
Class: Metabolism > Biosynthesis of other secondary metabolites
